Reactions with no subsystem in Homo sapiens (part 7 of 7)
Subsystem of ecModel_batch (SysBioChalmers/EnzymeConstrained_humanModels), a genome-scale metabolic model of Homo sapiens. It holds 2687 reactions and 2687 genes.

- 18.6807 prot_pool → prot_Q9H773 in the extracellular. draw_prot_Q9H773, encoded by DCTPP1.
- 193.105 prot_pool → prot_Q9H792 in the extracellular. draw_prot_Q9H792, encoded by PEAK1.
- 49.0968 prot_pool → prot_Q9H7B4 in the extracellular. draw_prot_Q9H7B4, encoded by SMYD3.
- 27.4511 prot_pool → prot_Q9H7X0 in the extracellular. draw_prot_Q9H7X0, encoded by NAA60.
- 41.9428 prot_pool → prot_Q9H7Z7 in the extracellular. draw_prot_Q9H7Z7, encoded by PTGES2.
- 68.7596 prot_pool → prot_Q9H845 in the extracellular. draw_prot_Q9H845, encoded by ACAD9.
- 46.8097 prot_pool → prot_Q9H8J5 in the extracellular. draw_prot_Q9H8J5, encoded by MANSC1.
- 36.521 prot_pool → prot_Q9H8P0 in the extracellular. draw_prot_Q9H8P0, encoded by SRD5A3.
- 56.016 prot_pool → prot_Q9H8X2 in the extracellular. draw_prot_Q9H8X2, encoded by IPPK.
- 45.9749 prot_pool → prot_Q9H8X9 in the extracellular. draw_prot_Q9H8X9, encoded by ZDHHC11.
- 37.3152 prot_pool → prot_Q9H903 in the extracellular. draw_prot_Q9H903, encoded by MTHFD2L.
- 41.0935 prot_pool → prot_Q9H999 in the extracellular. draw_prot_Q9H999, encoded by PANK3.
- 141.465 prot_pool → prot_Q9H9B1 in the extracellular. draw_prot_Q9H9B1, encoded by EHMT1.
- 128.228 prot_pool → prot_Q9H9Y6 in the extracellular. draw_prot_Q9H9Y6, encoded by POLR1B.
- 31.4344 prot_pool → prot_Q9HA47 in the extracellular. draw_prot_Q9HA47, encoded by UCK1.
- 34.412 prot_pool → prot_Q9HA64 in the extracellular. draw_prot_Q9HA64, encoded by FN3KRP.
- 62.2234 prot_pool → prot_Q9HA77 in the extracellular. draw_prot_Q9HA77, encoded by CARS2.
- 46.3984 prot_pool → prot_Q9HA82 in the extracellular. draw_prot_Q9HA82, encoded by CERS4.
- 34.0049 prot_pool → prot_Q9HAB8 in the extracellular. draw_prot_Q9HAB8, encoded by PPCS.
- 31.9321 prot_pool → prot_Q9HAN9 in the extracellular. draw_prot_Q9HAN9, encoded by NMNAT1.
- 59.8183 prot_pool → prot_Q9HAW7 in the extracellular. draw_prot_Q9HAW7, encoded by UGT1A7.
- 59.809 prot_pool → prot_Q9HAW8 in the extracellular. draw_prot_Q9HAW8, encoded by UGT1A10.
- 59.741 prot_pool → prot_Q9HAW9 in the extracellular. draw_prot_Q9HAW9, encoded by ENSG00000242366.
- 62.6365 prot_pool → prot_Q9HAY6 in the extracellular. draw_prot_Q9HAY6, encoded by BCO1.
- 57.4914 prot_pool → prot_Q9HAZ1 in the extracellular. draw_prot_Q9HAZ1, encoded by CLK4.
- 31.5001 prot_pool → prot_Q9HB03 in the extracellular. draw_prot_Q9HB03, encoded by ELOVL3.
- 57.6692 prot_pool → prot_Q9HB55 in the extracellular. draw_prot_Q9HB55, encoded by CYP3A43.
- 9.02346 prot_pool → prot_Q9HBF5 in the extracellular. draw_prot_Q9HBF5, encoded by ST20.
- 96.3848 prot_pool → prot_Q9HBG4 in the extracellular. draw_prot_Q9HBG4, encoded by ATP6V0A4.
- 36.8644 prot_pool → prot_Q9HBH5 in the extracellular. draw_prot_Q9HBH5, encoded by RDH14.
- 51.8745 prot_pool → prot_Q9HBH9 in the extracellular. draw_prot_Q9HBH9, encoded by MKNK2.
- 60.1453 prot_pool → prot_Q9HBI6 in the extracellular. draw_prot_Q9HBI6, encoded by CYP4F11.
- 25.2352 prot_pool → prot_Q9HBJ8 in the extracellular. draw_prot_Q9HBJ8, encoded by CLTRN.
- 50.9678 prot_pool → prot_Q9HBU6 in the extracellular. draw_prot_Q9HBU6, encoded by ETNK1.
- 47.6039 prot_pool → prot_Q9HBY8 in the extracellular. draw_prot_Q9HBY8, encoded by SGK2.
- 34.7931 prot_pool → prot_Q9HC38 in the extracellular. draw_prot_Q9HC38, encoded by GLOD4.
- 35.714 prot_pool → prot_Q9HC98 in the extracellular. draw_prot_Q9HC98, encoded by NEK6.
- 61.3327 prot_pool → prot_Q9HCC0 in the extracellular. draw_prot_Q9HCC0, encoded by MCCC2.
- 104.648 prot_pool → prot_Q9HCG7 in the extracellular. draw_prot_Q9HCG7, encoded by GBA2.
- 93.7939 prot_pool → prot_Q9HCL2 in the extracellular. draw_prot_Q9HCL2, encoded by GPAM.
- 48.5108 prot_pool → prot_Q9HCP0 in the extracellular. draw_prot_Q9HCP0, encoded by CSNK1G1.
- 68.3587 prot_pool → prot_Q9HCQ5 in the extracellular. draw_prot_Q9HCQ5, encoded by GALNT9.
- 104.751 prot_pool → prot_Q9HCR9 in the extracellular. draw_prot_Q9HCR9, encoded by PDE11A.
- 60.2695 prot_pool → prot_Q9HCS2 in the extracellular. draw_prot_Q9HCS2, encoded by CYP4F12.
- 12.4331 prot_pool → prot_Q9HCU8 in the extracellular. draw_prot_Q9HCU8, encoded by POLD4.
- 122.351 prot_pool → prot_Q9HD43 in the extracellular. draw_prot_Q9HD43, encoded by PTPRH.
- 56.5061 prot_pool → prot_Q9NNW7 in the extracellular. draw_prot_Q9NNW7, encoded by TXNRD2.
- 51.8349 prot_pool → prot_Q9NP56 in the extracellular. draw_prot_Q9NP56, encoded by PDE7B.
- 126.055 prot_pool → prot_Q9NP73 in the extracellular. draw_prot_Q9NP73, encoded by ALG13.
- 22.5742 prot_pool → prot_Q9NP77 in the extracellular. draw_prot_Q9NP77, encoded by SSU72.
- 88.476 prot_pool → prot_Q9NP80 in the extracellular. draw_prot_Q9NP80, encoded by PNPLA8.
- 58.2821 prot_pool → prot_Q9NP81 in the extracellular. draw_prot_Q9NP81, encoded by SARS2.
- 54.8152 prot_pool → prot_Q9NP87 in the extracellular. draw_prot_Q9NP87, encoded by POLM.
- 25.8616 prot_pool → prot_Q9NPB1 in the extracellular. draw_prot_Q9NPB1, encoded by NT5M.
- 76.0341 prot_pool → prot_Q9NPB8 in the extracellular. draw_prot_Q9NPB8, encoded by GPCPD1.
- 40.4989 prot_pool → prot_Q9NPC4 in the extracellular. draw_prot_Q9NPC4, encoded by A4GALT.
- 41.5545 prot_pool → prot_Q9NPF2 in the extracellular. draw_prot_Q9NPF2, encoded by CHST11.
- 39.7864 prot_pool → prot_Q9NPG8 in the extracellular. draw_prot_Q9NPG8, encoded by ZDHHC4.
- 48.854 prot_pool → prot_Q9NPH0 in the extracellular. draw_prot_Q9NPH0, encoded by ACP6.
- 61.0673 prot_pool → prot_Q9NPH2 in the extracellular. draw_prot_Q9NPH2, encoded by ISYNA1.
- 26.0453 prot_pool → prot_Q9NPI5 in the extracellular. draw_prot_Q9NPI5, encoded by NMRK2.
- 14.9603 prot_pool → prot_Q9NPJ3 in the extracellular. draw_prot_Q9NPJ3, encoded by ACOT13.
- 36.9184 prot_pool → prot_Q9NPZ5 in the extracellular. draw_prot_Q9NPZ5, encoded by B3GAT2.
- 138.565 prot_pool → prot_Q9NQ66 in the extracellular. draw_prot_Q9NQ66, encoded by ENSG00000182621.
- 30.0622 prot_pool → prot_Q9NQ88 in the extracellular. draw_prot_Q9NQ88, encoded by TIGAR.
- 42.8895 prot_pool → prot_Q9NQR1 in the extracellular. draw_prot_Q9NQR1, encoded by KMT5A.
- 30.6076 prot_pool → prot_Q9NQR4 in the extracellular. draw_prot_Q9NQR4, encoded by NIT2.
- 40.5793 prot_pool → prot_Q9NQR9 in the extracellular. draw_prot_Q9NQR9, encoded by G6PC2.
- 74.8684 prot_pool → prot_Q9NQU5 in the extracellular. draw_prot_Q9NQU5, encoded by ENSG00000137843.
- 79.748 prot_pool → prot_Q9NQX3 in the extracellular. draw_prot_Q9NQX3, encoded by GPHN.
- 78.5788 prot_pool → prot_Q9NR19 in the extracellular. draw_prot_Q9NR19, encoded by ACSS2.
- 59.6078 prot_pool → prot_Q9NR20 in the extracellular. draw_prot_Q9NR20, encoded by DYRK4.
- 12.2087 prot_pool → prot_Q9NR33 in the extracellular. draw_prot_Q9NR33, encoded by POLE4.
- 70.9099 prot_pool → prot_Q9NR34 in the extracellular. draw_prot_Q9NR34, encoded by MAN1C1.
- 40.3071 prot_pool → prot_Q9NR45 in the extracellular. draw_prot_Q9NR45, encoded by NANS.
- 332.788 prot_pool → prot_Q9NR48 in the extracellular. draw_prot_Q9NR48, encoded by ASH1L.
- 57.5121 prot_pool → prot_Q9NR63 in the extracellular. draw_prot_Q9NR63, encoded by CYP26B1.
- 85.515 prot_pool → prot_Q9NR71 in the extracellular. draw_prot_Q9NR71, encoded by ASAH2.
- 69.2171 prot_pool → prot_Q9NRA0 in the extracellular. draw_prot_Q9NRA0, encoded by SPHK2.
- 48.4141 prot_pool → prot_Q9NRB3 in the extracellular. draw_prot_Q9NRB3, encoded by CHST12.
- 44.8981 prot_pool → prot_Q9NRC8 in the extracellular. draw_prot_Q9NRC8, encoded by SIRT7.
- 175.363 prot_pool → prot_Q9NRD8 in the extracellular. draw_prot_Q9NRD8, encoded by DUOX2.
- 177.234 prot_pool → prot_Q9NRD9 in the extracellular. draw_prot_Q9NRD9, encoded by DUOX1.
- 65.6769 prot_pool → prot_Q9NRF8 in the extracellular. draw_prot_Q9NRF8, encoded by CTPS2.
- 16.8593 prot_pool → prot_Q9NRF9 in the extracellular. draw_prot_Q9NRF9, encoded by POLE3.
- 84.2756 prot_pool → prot_Q9NRH2 in the extracellular. draw_prot_Q9NRH2, encoded by SNRK.
- 71.6809 prot_pool → prot_Q9NRJ5 in the extracellular. draw_prot_Q9NRJ5, encoded by PAPOLB.
- 120.135 prot_pool → prot_Q9NRM7 in the extracellular. draw_prot_Q9NRM7, encoded by LATS2.
- 35.7756 prot_pool → prot_Q9NRN7 in the extracellular. draw_prot_Q9NRN7, encoded by AASDHPPT.
- 143.995 prot_pool → prot_Q9NRP7 in the extracellular. draw_prot_Q9NRP7, encoded by STK36.
- 70.2051 prot_pool → prot_Q9NRR6 in the extracellular. draw_prot_Q9NRR6, encoded by INPP5E.
- 20.9098 prot_pool → prot_Q9NRW4 in the extracellular. draw_prot_Q9NRW4, encoded by DUSP22.
- 9.96567 prot_pool → prot_Q9NRX3 in the extracellular. draw_prot_Q9NRX3, encoded by COXFA4L2.
- 13.8324 prot_pool → prot_Q9NRX4 in the extracellular. draw_prot_Q9NRX4, encoded by PHPT1.
- 44.0208 prot_pool → prot_Q9NRZ5 in the extracellular. draw_prot_Q9NRZ5, encoded by AGPAT4.
- 43.3804 prot_pool → prot_Q9NRZ7 in the extracellular. draw_prot_Q9NRZ7, encoded by AGPAT3.
- 42.2023 prot_pool → prot_Q9NS00 in the extracellular. draw_prot_Q9NS00, encoded by C1GALT1.
- 54.2661 prot_pool → prot_Q9NS84 in the extracellular. draw_prot_Q9NS84, encoded by CHST7.
- 68.5637 prot_pool → prot_Q9NSC7 in the extracellular. draw_prot_Q9NSC7, encoded by ST6GALNAC1.
- 66.1149 prot_pool → prot_Q9NSD9 in the extracellular. draw_prot_Q9NSD9, encoded by FARSB.
- 113.79 prot_pool → prot_Q9NSE4 in the extracellular. draw_prot_Q9NSE4, encoded by IARS2.
- 52.865 prot_pool → prot_Q9NST1 in the extracellular. draw_prot_Q9NST1, encoded by PNPLA3.
- 129.17 prot_pool → prot_Q9NSY1 in the extracellular. draw_prot_Q9NSY1, encoded by BMP2K.
- 43.5729 prot_pool → prot_Q9NTG7 in the extracellular. draw_prot_Q9NTG7, encoded by SIRT3.
- 115.834 prot_pool → prot_Q9NTJ4 in the extracellular. draw_prot_Q9NTJ4, encoded by MAN2C1.
- 66.9662 prot_pool → prot_Q9NTJ5 in the extracellular. draw_prot_Q9NTJ5, encoded by SACM1L.
- 74.8561 prot_pool → prot_Q9NUB1 in the extracellular. draw_prot_Q9NUB1, encoded by ACSS1.
- 55.7122 prot_pool → prot_Q9NUD9 in the extracellular. draw_prot_Q9NUD9, encoded by PIGV.
- 42.0305 prot_pool → prot_Q9NUE0 in the extracellular. draw_prot_Q9NUE0, encoded by ZDHHC18.
- 30.7774 prot_pool → prot_Q9NUI1 in the extracellular. draw_prot_Q9NUI1, encoded by DECR2.
- 31.5511 prot_pool → prot_Q9NUN7 in the extracellular. draw_prot_Q9NUN7, encoded by ACER3.
- 42.0718 prot_pool → prot_Q9NUQ2 in the extracellular. draw_prot_Q9NUQ2, encoded by AGPAT5.
- 62.0488 prot_pool → prot_Q9NUV7 in the extracellular. draw_prot_Q9NUV7, encoded by SPTLC3.
- 29.9308 prot_pool → prot_Q9NV23 in the extracellular. draw_prot_Q9NV23, encoded by OLAH.
- 85.9901 prot_pool → prot_Q9NVE7 in the extracellular. draw_prot_Q9NVE7, encoded by PANK4.
- 44.7811 prot_pool → prot_Q9NVF9 in the extracellular. draw_prot_Q9NVF9, encoded by ETNK2.
- 49.5169 prot_pool → prot_Q9NVH6 in the extracellular. draw_prot_Q9NVH6, encoded by TMLHE.
- 29.9877 prot_pool → prot_Q9NVS9 in the extracellular. draw_prot_Q9NVS9, encoded by PNPO.
- 79.8974 prot_pool → prot_Q9NVU0 in the extracellular. draw_prot_Q9NVU0, encoded by POLR3E.
- 66.171 prot_pool → prot_Q9NVV4 in the extracellular. draw_prot_Q9NVV4, encoded by MTPAP.
- 127.784 prot_pool → prot_Q9NW08 in the extracellular. draw_prot_Q9NW08, encoded by POLR3B.
- 61.8186 prot_pool → prot_Q9NWM0 in the extracellular. draw_prot_Q9NWM0, encoded by SMOX.
- 48.8424 prot_pool → prot_Q9NWU1 in the extracellular. draw_prot_Q9NWU1, encoded by OXSM.
- 23.1932 prot_pool → prot_Q9NWW6 in the extracellular. draw_prot_Q9NWW6, encoded by NMRK1.
- 17.3937 prot_pool → prot_Q9NWW9 in the extracellular. draw_prot_Q9NWW9, encoded by PLAAT2.
- 51.5292 prot_pool → prot_Q9NWZ3 in the extracellular. draw_prot_Q9NWZ3, encoded by IRAK4.
- 61.1406 prot_pool → prot_Q9NWZ5 in the extracellular. draw_prot_Q9NWZ5, encoded by UCKL1.
- 17.3165 prot_pool → prot_Q9NX14 in the extracellular. draw_prot_Q9NX14, encoded by NDUFB11.
- 38.681 prot_pool → prot_Q9NX62 in the extracellular. draw_prot_Q9NX62, encoded by BPNT2.
- 33.8806 prot_pool → prot_Q9NXA8 in the extracellular. draw_prot_Q9NXA8, encoded by SIRT5.
- 34.5843 prot_pool → prot_Q9NXB9 in the extracellular. draw_prot_Q9NXB9, encoded by ELOVL2.
- 93.351 prot_pool → prot_Q9NXE4 in the extracellular. draw_prot_Q9NXE4, encoded by SMPD4.
- 35.1398 prot_pool → prot_Q9NXF8 in the extracellular. draw_prot_Q9NXF8, encoded by ZDHHC7.
- 43.5512 prot_pool → prot_Q9NXR7 in the extracellular. draw_prot_Q9NXR7, encoded by BABAM2.
- 72.8508 prot_pool → prot_Q9NY28 in the extracellular. draw_prot_Q9NY28, encoded by GALNT8.
- 47.8825 prot_pool → prot_Q9NY57 in the extracellular. draw_prot_Q9NY57, encoded by STK32B.
- 71.0804 prot_pool → prot_Q9NY59 in the extracellular. draw_prot_Q9NY59, encoded by SMPD3.
- 46.0215 prot_pool → prot_Q9NY97 in the extracellular. draw_prot_Q9NY97, encoded by B3GNT2.
- 42.5174 prot_pool → prot_Q9NYA1 in the extracellular. draw_prot_Q9NYA1, encoded by SPHK1.
- 34.1701 prot_pool → prot_Q9NYG2 in the extracellular. draw_prot_Q9NYG2, encoded by ZDHHC3.
- 91.1542 prot_pool → prot_Q9NYL2 in the extracellular. draw_prot_Q9NYL2, encoded by MAP3K20.
- 54.1151 prot_pool → prot_Q9NYL5 in the extracellular. draw_prot_Q9NYL5, encoded by CYP39A1.
- 35.293 prot_pool → prot_Q9NYP7 in the extracellular. draw_prot_Q9NYP7, encoded by ELOVL5.
- 38.8385 prot_pool → prot_Q9NYQ3 in the extracellular. draw_prot_Q9NYQ3, encoded by HAO2.
- 174.733 prot_pool → prot_Q9NYU1 in the extracellular. draw_prot_Q9NYU1, encoded by UGGT2.
- 177.188 prot_pool → prot_Q9NYU2 in the extracellular. draw_prot_Q9NYU2, encoded by UGGT1.
- 164.154 prot_pool → prot_Q9NYV4 in the extracellular. draw_prot_Q9NYV4, encoded by CDK12.
- 82.9935 prot_pool → prot_Q9NYW8 in the extracellular. draw_prot_Q9NYW8, encoded by RBAK.
- 78.2359 prot_pool → prot_Q9NYY3 in the extracellular. draw_prot_Q9NYY3, encoded by PLK2.
- 36.034 prot_pool → prot_Q9NZ01 in the extracellular. draw_prot_Q9NZ01, encoded by TECR.
- 57.1667 prot_pool → prot_Q9NZ20 in the extracellular. draw_prot_Q9NZ20, encoded by PLA2G3.
- 70.1047 prot_pool → prot_Q9NZB8 in the extracellular. draw_prot_Q9NZB8, encoded by MOCS1.
- 46.6763 prot_pool → prot_Q9NZC7 in the extracellular. draw_prot_Q9NZC7, encoded by WWOX.
- 125.215 prot_pool → prot_Q9NZJ5 in the extracellular. draw_prot_Q9NZJ5, encoded by EIF2AK3.
- 41.0536 prot_pool → prot_Q9NZJ6 in the extracellular. draw_prot_Q9NZJ6, encoded by COQ3.
- 20.3058 prot_pool → prot_Q9NZJ9 in the extracellular. draw_prot_Q9NZJ9, encoded by NUDT4.
- 58.9331 prot_pool → prot_Q9NZK5 in the extracellular. draw_prot_Q9NZK5, encoded by ADA2.
- 15.9885 prot_pool → prot_Q9NZK7 in the extracellular. draw_prot_Q9NZK7, encoded by PLA2G2E.
- 86.7006 prot_pool → prot_Q9NZL6 in the extracellular. draw_prot_Q9NZL6, encoded by RGL1.
- 37.5515 prot_pool → prot_Q9NZL9 in the extracellular. draw_prot_Q9NZL9, encoded by MAT2B.
- 43.159 prot_pool → prot_Q9P035 in the extracellular. draw_prot_Q9P035, encoded by HACD3.
- 16.6982 prot_pool → prot_Q9P0J0 in the extracellular. draw_prot_Q9P0J0, encoded by NDUFA13.
- 61.0535 prot_pool → prot_Q9P0J1 in the extracellular. draw_prot_Q9P0J1, encoded by PDP1.
- 27.893 prot_pool → prot_Q9P0L0 in the extracellular. draw_prot_Q9P0L0, encoded by VAPA.
- 89.0019 prot_pool → prot_Q9P0L2 in the extracellular. draw_prot_Q9P0L2, encoded by MARK1.
- 44.0655 prot_pool → prot_Q9P0Z9 in the extracellular. draw_prot_Q9P0Z9, encoded by PIPOX.
- 53.0516 prot_pool → prot_Q9P109 in the extracellular. draw_prot_Q9P109, encoded by GCNT4.
- 13.9036 prot_pool → prot_Q9P1U0 in the extracellular. draw_prot_Q9P1U0, encoded by POLR1H.
- 34.1902 prot_pool → prot_Q9P1W9 in the extracellular. draw_prot_Q9P1W9, encoded by PIM2.
- 86.0315 prot_pool → prot_Q9P1Z3 in the extracellular. draw_prot_Q9P1Z3, encoded by HCN3.
- 258.712 prot_pool → prot_Q9P212 in the extracellular. draw_prot_Q9P212, encoded by PLCE1.
- 80.7444 prot_pool → prot_Q9P286 in the extracellular. draw_prot_Q9P286, encoded by PAK5.
- 46.5283 prot_pool → prot_Q9P289 in the extracellular. draw_prot_Q9P289, encoded by STK26.
- 85.9477 prot_pool → prot_Q9P2E5 in the extracellular. draw_prot_Q9P2E5, encoded by CHPF2.
- 134.465 prot_pool → prot_Q9P2J5 in the extracellular. draw_prot_Q9P2J5, encoded by LARS1.
- 59.9776 prot_pool → prot_Q9P2J9 in the extracellular. draw_prot_Q9P2J9, encoded by PDP2.
- 186.909 prot_pool → prot_Q9P2K8 in the extracellular. draw_prot_Q9P2K8, encoded by EIF2AK4.
- 50.3168 prot_pool → prot_Q9P2R7 in the extracellular. draw_prot_Q9P2R7, encoded by SUCLA2.
- 37.874 prot_pool → prot_Q9P2T1 in the extracellular. draw_prot_Q9P2T1, encoded by GMPR2.
- 38.2557 prot_pool → prot_Q9P2W7 in the extracellular. draw_prot_Q9P2W7, encoded by B3GAT1.
- 10.0936 prot_pool → prot_Q9P2X0 in the extracellular. draw_prot_Q9P2X0, encoded by DPM3.
- 95.7502 prot_pool → prot_Q9UBC3 in the extracellular. draw_prot_Q9UBC3, encoded by DNMT3B.
- 25.1758 prot_pool → prot_Q9UBD9 in the extracellular. draw_prot_Q9UBD9, encoded by CLCF1.
- 58.2826 prot_pool → prot_Q9UBE8 in the extracellular. draw_prot_Q9UBE8, encoded by NLK.
- 91.3782 prot_pool → prot_Q9UBF8 in the extracellular. draw_prot_Q9UBF8, encoded by PI4KB.
- 9.48914 prot_pool → prot_Q9UBK5 in the extracellular. draw_prot_Q9UBK5, encoded by HCST.
- 70.2933 prot_pool → prot_Q9UBL6 in the extracellular. draw_prot_Q9UBL6, encoded by CPNE7.
- 22.1337 prot_pool → prot_Q9UBM1 in the extracellular. draw_prot_Q9UBM1, encoded by PEMT.
- 54.4888 prot_pool → prot_Q9UBM7 in the extracellular. draw_prot_Q9UBM7, encoded by DHCR7.
- 56.0607 prot_pool → prot_Q9UBM8 in the extracellular. draw_prot_Q9UBM8, encoded by MGAT4C.
- 20.5055 prot_pool → prot_Q9UBQ0 in the extracellular. draw_prot_Q9UBQ0, encoded by VPS29.
- 37.4654 prot_pool → prot_Q9UBQ6 in the extracellular. draw_prot_Q9UBQ6, encoded by EXTL2.
- 35.668 prot_pool → prot_Q9UBQ7 in the extracellular. draw_prot_Q9UBQ7, encoded by GRHPR.
- 43.1656 prot_pool → prot_Q9UBR1 in the extracellular. draw_prot_Q9UBR1, encoded by UPB1.
- 33.8676 prot_pool → prot_Q9UBR2 in the extracellular. draw_prot_Q9UBR2, encoded by CTSZ.
- 53.4548 prot_pool → prot_Q9UBS0 in the extracellular. draw_prot_Q9UBS0, encoded by RPS6KB2.
- 98.8076 prot_pool → prot_Q9UBT6 in the extracellular. draw_prot_Q9UBT6, encoded by POLK.
- 37.4055 prot_pool → prot_Q9UBV7 in the extracellular. draw_prot_Q9UBV7, encoded by B4GALT7.
- 53.3655 prot_pool → prot_Q9UBX1 in the extracellular. draw_prot_Q9UBX1, encoded by CTSF.
- 44.9131 prot_pool → prot_Q9UBX8 in the extracellular. draw_prot_Q9UBX8, encoded by B4GALT6.
- 22.9626 prot_pool → prot_Q9UD71 in the extracellular. draw_prot_Q9UD71, encoded by PPP1R1B.
- 102.131 prot_pool → prot_Q9UDR5 in the extracellular. draw_prot_Q9UDR5, encoded by AASS.
- 7.30838 prot_pool → prot_Q9UDW1 in the extracellular. draw_prot_Q9UDW1, encoded by UQCR10.
- 46.5577 prot_pool → prot_Q9UEE5 in the extracellular. draw_prot_Q9UEE5, encoded by STK17A.
- 116.18 prot_pool → prot_Q9UEF7 in the extracellular. draw_prot_Q9UEF7, encoded by KL.
- 59.4736 prot_pool → prot_Q9UEW8 in the extracellular. draw_prot_Q9UEW8, encoded by STK39.
- 58.8704 prot_pool → prot_Q9UF12 in the extracellular. draw_prot_Q9UF12, encoded by PRODH2.
- 116.378 prot_pool → prot_Q9UF33 in the extracellular. draw_prot_Q9UF33, encoded by EPHA6.
- 46.6712 prot_pool → prot_Q9UG56 in the extracellular. draw_prot_Q9UG56, encoded by PISD.
- 33.0092 prot_pool → prot_Q9UGB7 in the extracellular. draw_prot_Q9UGB7, encoded by MIOX.
- 63.0658 prot_pool → prot_Q9UGJ0 in the extracellular. draw_prot_Q9UGJ0, encoded by PRKAG2.
- 40.1462 prot_pool → prot_Q9UGM6 in the extracellular. draw_prot_Q9UGM6, encoded by WARS2.
- 63.4819 prot_pool → prot_Q9UGP5 in the extracellular. draw_prot_Q9UGP5, encoded by POLL.
- 83.6411 prot_pool → prot_Q9UHD2 in the extracellular. draw_prot_Q9UHD2, encoded by TBK1.
- 25.6189 prot_pool → prot_Q9UHE5 in the extracellular. draw_prot_Q9UHE5, encoded by NAT8.
- 56.6395 prot_pool → prot_Q9UHG3 in the extracellular. draw_prot_Q9UHG3, encoded by PCYOX1.
- 49.1853 prot_pool → prot_Q9UHH9 in the extracellular. draw_prot_Q9UHH9, encoded by IP6K2.
- 42.3864 prot_pool → prot_Q9UHK6 in the extracellular. draw_prot_Q9UHK6, encoded by AMACR.
- 54.9105 prot_pool → prot_Q9UHN1 in the extracellular. draw_prot_Q9UHN1, encoded by POLG2.
- 34.0946 prot_pool → prot_Q9UHQ9 in the extracellular. draw_prot_Q9UHQ9, encoded by CYB5R1.
- 16.1184 prot_pool → prot_Q9UHV8 in the extracellular. draw_prot_Q9UHV8, encoded by LGALS13.
- 28.9323 prot_pool → prot_Q9UHY7 in the extracellular. draw_prot_Q9UHY7, encoded by ENOPH1.
- 17.1142 prot_pool → prot_Q9UI09 in the extracellular. draw_prot_Q9UI09, encoded by NDUFA12.
- 55.8825 prot_pool → prot_Q9UI12 in the extracellular. draw_prot_Q9UI12, encoded by ATP6V1H.
- 96.8097 prot_pool → prot_Q9UI17 in the extracellular. draw_prot_Q9UI17, encoded by DMGDH.
- 66.3222 prot_pool → prot_Q9UI32 in the extracellular. draw_prot_Q9UI32, encoded by GLS2.
- 42.0212 prot_pool → prot_Q9UIJ5 in the extracellular. draw_prot_Q9UIJ5, encoded by ZDHHC2.
- 25.5652 prot_pool → prot_Q9UIJ7 in the extracellular. draw_prot_Q9UIJ7, encoded by AK3.
- 42.8976 prot_pool → prot_Q9UIK4 in the extracellular. draw_prot_Q9UIK4, encoded by DAPK2.
- 33.8925 prot_pool → prot_Q9UIY3 in the extracellular. draw_prot_Q9UIY3, encoded by RWDD2A.
- 70.4665 prot_pool → prot_Q9UJ14 in the extracellular. draw_prot_Q9UJ14, encoded by GGT7.
- 41.9389 prot_pool → prot_Q9UJ37 in the extracellular. draw_prot_Q9UJ37, encoded by ST6GALNAC2.
- 37.3754 prot_pool → prot_Q9UJ70 in the extracellular. draw_prot_Q9UJ70, encoded by NAGK.
- 63.728 prot_pool → prot_Q9UJ83 in the extracellular. draw_prot_Q9UJ83, encoded by HACL1.
- 32.5931 prot_pool → prot_Q9UJA2 in the extracellular. draw_prot_Q9UJA2, encoded by CRLS1.
- 40.924 prot_pool → prot_Q9UJM8 in the extracellular. draw_prot_Q9UJM8, encoded by HAO1.
- 43.5825 prot_pool → prot_Q9UJW3 in the extracellular. draw_prot_Q9UJW3, encoded by DNMT3L.
- 83.8712 prot_pool → prot_Q9UK32 in the extracellular. draw_prot_Q9UK32, encoded by RPS6KA6.
- 154.942 prot_pool → prot_Q9UKE5 in the extracellular. draw_prot_Q9UKE5, encoded by TNIK.
- 70.1777 prot_pool → prot_Q9UKG9 in the extracellular. draw_prot_Q9UKG9, encoded by CROT.
- 86.6989 prot_pool → prot_Q9UKI8 in the extracellular. draw_prot_Q9UKI8, encoded by TLK1.
- 24.3273 prot_pool → prot_Q9UKK9 in the extracellular. draw_prot_Q9UKK9, encoded by NUDT5.
- 79.5791 prot_pool → prot_Q9UKM7 in the extracellular. draw_prot_Q9UKM7, encoded by MAN1B1.
- 77.7512 prot_pool → prot_Q9UKU0 in the extracellular. draw_prot_Q9UKU0, encoded by ACSL6.
- 45.0694 prot_pool → prot_Q9UKU7 in the extracellular. draw_prot_Q9UKU7, encoded by ACAD8.
- 50.1435 prot_pool → prot_Q9UKX7 in the extracellular. draw_prot_Q9UKX7, encoded by NUP50.
- 109.772 prot_pool → prot_Q9UL01 in the extracellular. draw_prot_Q9UL01, encoded by DSE.
- 101.036 prot_pool → prot_Q9UL12 in the extracellular. draw_prot_Q9UL12, encoded by SARDH.
- 138.251 prot_pool → prot_Q9UL54 in the extracellular. draw_prot_Q9UL54, encoded by TAOK2.
- 75.99 prot_pool → prot_Q9ULC5 in the extracellular. draw_prot_Q9ULC5, encoded by ACSL5.
- 74.6649 prot_pool → prot_Q9ULC6 in the extracellular. draw_prot_Q9ULC6, encoded by PADI1.
- 81.4424 prot_pool → prot_Q9ULC8 in the extracellular. draw_prot_Q9ULC8, encoded by ZDHHC8.
- 114.48 prot_pool → prot_Q9ULD0 in the extracellular. draw_prot_Q9ULD0, encoded by OGDHL.
- 206.846 prot_pool → prot_Q9ULL4 in the extracellular. draw_prot_Q9ULL4, encoded by PLXNB3.
- 213.67 prot_pool → prot_Q9ULV0 in the extracellular. draw_prot_Q9ULV0, encoded by MYO5B.
- 74.7427 prot_pool → prot_Q9ULW8 in the extracellular. draw_prot_Q9ULW8, encoded by PADI3.
- 37.6673 prot_pool → prot_Q9ULX7 in the extracellular. draw_prot_Q9ULX7, encoded by CA14.
- 74.0785 prot_pool → prot_Q9UM07 in the extracellular. draw_prot_Q9UM07, encoded by PADI4.
- 61.5432 prot_pool → prot_Q9UM21 in the extracellular. draw_prot_Q9UM21, encoded by MGAT4A.
- 176.441 prot_pool → prot_Q9UM73 in the extracellular. draw_prot_Q9UM73, encoded by ALK.
- 293.514 prot_pool → prot_Q9UMN6 in the extracellular. draw_prot_Q9UMN6, encoded by KMT2B.
- 34.2251 prot_pool → prot_Q9UMR5 in the extracellular. draw_prot_Q9UMR5, encoded by PPT2.
- 41.5971 prot_pool → prot_Q9UN42 in the extracellular. draw_prot_Q9UN42, encoded by ATP1B4.
- 72.1521 prot_pool → prot_Q9UN76 in the extracellular. draw_prot_Q9UN76, encoded by SLC6A14.
- 39.4969 prot_pool → prot_Q9UNA3 in the extracellular. draw_prot_Q9UNA3, encoded by A4GNT.
- 83.0052 prot_pool → prot_Q9UNA4 in the extracellular. draw_prot_Q9UNA4, encoded by POLI.
- 66.5733 prot_pool → prot_Q9UNH5 in the extracellular. draw_prot_Q9UNH5, encoded by CDC14A.
- 37.6871 prot_pool → prot_Q9UNI6 in the extracellular. draw_prot_Q9UNI6, encoded by DUSP12.
- 16.5461 prot_pool → prot_Q9UNK4 in the extracellular. draw_prot_Q9UNK4, encoded by PLA2G2D.
- 47.9893 prot_pool → prot_Q9UNP4 in the extracellular. draw_prot_Q9UNP4, encoded by ST3GAL5.
- 72.3134 prot_pool → prot_Q9UNQ0 in the extracellular. draw_prot_Q9UNQ0, encoded by ABCG2.
- 58.0679 prot_pool → prot_Q9UNU6 in the extracellular. draw_prot_Q9UNU6, encoded by CYP8B1.
- 55.0508 prot_pool → prot_Q9UNW1 in the extracellular. draw_prot_Q9UNW1, encoded by MINPP1.
- 60.9381 prot_pool → prot_Q9UP65 in the extracellular. draw_prot_Q9UP65, encoded by PLA2G4C.
- 62.0138 prot_pool → prot_Q9UPE1 in the extracellular. draw_prot_Q9UPE1, encoded by SRPK3.
- 59.2673 prot_pool → prot_Q9UPQ8 in the extracellular. draw_prot_Q9UPQ8, encoded by DOLK.
- 194.001 prot_pool → prot_Q9UPQ9 in the extracellular. draw_prot_Q9UPQ9, encoded by TNRC6B.
- 125.864 prot_pool → prot_Q9UPR0 in the extracellular. draw_prot_Q9UPR0, encoded by PLCL2.
- 212.802 prot_pool → prot_Q9UPS6 in the extracellular. draw_prot_Q9UPS6, encoded by SETD1B.
- 71.4263 prot_pool → prot_Q9UPZ9 in the extracellular. draw_prot_Q9UPZ9, encoded by CILK1.
- 48.0135 prot_pool → prot_Q9UQ07 in the extracellular. draw_prot_Q9UQ07, encoded by MOK.
- 36.3817 prot_pool → prot_Q9UQ10 in the extracellular. draw_prot_Q9UQ10, encoded by DHDH.
- 97.7454 prot_pool → prot_Q9UQ16 in the extracellular. draw_prot_Q9UQ16, encoded by DNM3.
- 48.2516 prot_pool → prot_Q9UQ49 in the extracellular. draw_prot_Q9UQ49, encoded by NEU3.
- 63.1979 prot_pool → prot_Q9UQ53 in the extracellular. draw_prot_Q9UQ53, encoded by MGAT4B.
- 91.3606 prot_pool → prot_Q9UQ88 in the extracellular. draw_prot_Q9UQ88, encoded by CDK11A.
- 35.591 prot_pool → prot_Q9UQB9 in the extracellular. draw_prot_Q9UQB9, encoded by AURKC.
- 36.4451 prot_pool → prot_Q9UQK1 in the extracellular. draw_prot_Q9UQK1, encoded by PPP1R3C.
- 54.0871 prot_pool → prot_Q9UQM7 in the extracellular. draw_prot_Q9UQM7, encoded by CAMK2A.
- 75.832 prot_pool → prot_Q9Y216 in the extracellular. draw_prot_Q9Y216, encoded by MTMR7.
- 71.9672 prot_pool → prot_Q9Y217 in the extracellular. draw_prot_Q9Y217, encoded by MTMR6.
- 79.2741 prot_pool → prot_Q9Y223 in the extracellular. draw_prot_Q9Y223, encoded by GNE.
- 70.2547 prot_pool → prot_Q9Y227 in the extracellular. draw_prot_Q9Y227, encoded by ENTPD4.
- 42.0705 prot_pool → prot_Q9Y231 in the extracellular. draw_prot_Q9Y231, encoded by FUT9.
- 88.4116 prot_pool → prot_Q9Y233 in the extracellular. draw_prot_Q9Y233, encoded by ENSG00000112541.
- 42.4787 prot_pool → prot_Q9Y234 in the extracellular. draw_prot_Q9Y234, encoded by LIPT1.
- 55.7739 prot_pool → prot_Q9Y243 in the extracellular. draw_prot_Q9Y243, encoded by AKT3.
- 61.1482 prot_pool → prot_Q9Y251 in the extracellular. draw_prot_Q9Y251, encoded by HPSE.
- 78.4128 prot_pool → prot_Q9Y253 in the extracellular. draw_prot_Q9Y253, encoded by POLH.
- 45.271 prot_pool → prot_Q9Y259 in the extracellular. draw_prot_Q9Y259, encoded by CHKB.
- 38.2132 prot_pool → prot_Q9Y274 in the extracellular. draw_prot_Q9Y274, encoded by ST3GAL6.
- 41.5007 prot_pool → prot_Q9Y278 in the extracellular. draw_prot_Q9Y278, encoded by HS3ST2.
- 57.5631 prot_pool → prot_Q9Y285 in the extracellular. draw_prot_Q9Y285, encoded by FARSA.
- 42.5339 prot_pool → prot_Q9Y2A9 in the extracellular. draw_prot_Q9Y2A9, encoded by B3GNT3.
- 28.5311 prot_pool → prot_Q9Y2B2 in the extracellular. draw_prot_Q9Y2B2, encoded by PIGL.
- 47.6725 prot_pool → prot_Q9Y2C2 in the extracellular. draw_prot_Q9Y2C2, encoded by UST.
- 36.1888 prot_pool → prot_Q9Y2C3 in the extracellular. draw_prot_Q9Y2C3, encoded by B3GALT5.
- 36.4334 prot_pool → prot_Q9Y2D0 in the extracellular. draw_prot_Q9Y2D0, encoded by CA5B.
- 113.978 prot_pool → prot_Q9Y2E5 in the extracellular. draw_prot_Q9Y2E5, encoded by MAN2B2.
- 54.0022 prot_pool → prot_Q9Y2H1 in the extracellular. draw_prot_Q9Y2H1, encoded by STK38L.
- 128.406 prot_pool → prot_Q9Y2H2 in the extracellular. draw_prot_Q9Y2H2, encoded by INPP5F.
- 170.676 prot_pool → prot_Q9Y2H9 in the extracellular. draw_prot_Q9Y2H9, encoded by MAST1.
- 237.134 prot_pool → prot_Q9Y2I7 in the extracellular. draw_prot_Q9Y2I7, encoded by PIKFYVE.
- 75.5631 prot_pool → prot_Q9Y2J8 in the extracellular. draw_prot_Q9Y2J8, encoded by PADI2.
- 139.979 prot_pool → prot_Q9Y2K2 in the extracellular. draw_prot_Q9Y2K2, encoded by SIK3.
- 70.1108 prot_pool → prot_Q9Y2P4 in the extracellular. draw_prot_Q9Y2P4, encoded by SLC27A6.
- 75.3846 prot_pool → prot_Q9Y2P5 in the extracellular. draw_prot_Q9Y2P5, encoded by SLC27A5.
- 131.368 prot_pool → prot_Q9Y2Q0 in the extracellular. draw_prot_Q9Y2Q0, encoded by ATP8A1.
- 25.4967 prot_pool → prot_Q9Y2Q3 in the extracellular. draw_prot_Q9Y2Q3, encoded by GSTK1.
- 91.7039 prot_pool → prot_Q9Y2R2 in the extracellular. draw_prot_Q9Y2R2, encoded by PTPN22.
- 35.419 prot_pool → prot_Q9Y2S2 in the extracellular. draw_prot_Q9Y2S2, encoded by CRYL1.
- 51.0024 prot_pool → prot_Q9Y2T3 in the extracellular. draw_prot_Q9Y2T3, encoded by GDA.
- 51.5145 prot_pool → prot_Q9Y2T4 in the extracellular. draw_prot_Q9Y2T4, encoded by PPP2R2C.
- 69.7404 prot_pool → prot_Q9Y2U5 in the extracellular. draw_prot_Q9Y2U5, encoded by MAP3K2.
- 12.3359 prot_pool → prot_Q9Y2Y1 in the extracellular. draw_prot_Q9Y2Y1, encoded by POLR3K.
- 53.1985 prot_pool → prot_Q9Y2Z4 in the extracellular. draw_prot_Q9Y2Z4, encoded by YARS2.
- 50.8696 prot_pool → prot_Q9Y2Z9 in the extracellular. draw_prot_Q9Y2Z9, encoded by COQ6.
- 43.7476 prot_pool → prot_Q9Y303 in the extracellular. draw_prot_Q9Y303, encoded by AMDHD2.
- 49.9013 prot_pool → prot_Q9Y305 in the extracellular. draw_prot_Q9Y305, encoded by ACOT9.
- 35.2304 prot_pool → prot_Q9Y315 in the extracellular. draw_prot_Q9Y315, encoded by DERA.
- 40.7959 prot_pool → prot_Q9Y371 in the extracellular. draw_prot_Q9Y371, encoded by SH3GLB1.
- 40.9152 prot_pool → prot_Q9Y397 in the extracellular. draw_prot_Q9Y397, encoded by ZDHHC9.
- 20.0612 prot_pool → prot_Q9Y3D8 in the extracellular. draw_prot_Q9Y3D8, encoded by AK6.
- 75.713 prot_pool → prot_Q9Y3L3 in the extracellular. draw_prot_Q9Y3L3, encoded by SH3BP1.
- 42.2534 prot_pool → prot_Q9Y3R4 in the extracellular. draw_prot_Q9Y3R4, encoded by NEU2.
- 242.675 prot_pool → prot_Q9Y3S1 in the extracellular. draw_prot_Q9Y3S1, encoded by WNK2.
- 69.1976 prot_pool → prot_Q9Y463 in the extracellular. draw_prot_Q9Y463, encoded by DYRK1B.
- 98.0812 prot_pool → prot_Q9Y487 in the extracellular. draw_prot_Q9Y487, encoded by ATP6V0A2.
- 57.8569 prot_pool → prot_Q9Y4C5 in the extracellular. draw_prot_Q9Y4C5, encoded by CHST2.
- 114.951 prot_pool → prot_Q9Y4D2 in the extracellular. draw_prot_Q9Y4D2, encoded by DAGLA.
- 86.7239 prot_pool → prot_Q9Y4K0 in the extracellular. draw_prot_Q9Y4K0, encoded by LOXL2.
- 95.039 prot_pool → prot_Q9Y4K4 in the extracellular. draw_prot_Q9Y4K4, encoded by MAP4K5.
- 59.9255 prot_pool → prot_Q9Y4X1 in the extracellular. draw_prot_Q9Y4X1, encoded by UGT2A1.
- 17.0245 prot_pool → prot_Q9Y530 in the extracellular. draw_prot_Q9Y530, encoded by OARD1.
- 22.9176 prot_pool → prot_Q9Y535 in the extracellular. draw_prot_Q9Y535, encoded by POLR3H.
- 56.8868 prot_pool → prot_Q9Y572 in the extracellular. draw_prot_Q9Y572, encoded by RIPK3.
- 104.399 prot_pool → prot_Q9Y5B0 in the extracellular. draw_prot_Q9Y5B0, encoded by CTDP1.
- 42.4913 prot_pool → prot_Q9Y5B8 in the extracellular. draw_prot_Q9Y5B8, encoded by NME7.
- 41.9398 prot_pool → prot_Q9Y5K3 in the extracellular. draw_prot_Q9Y5K3, encoded by PCYT1B.
- 28.2625 prot_pool → prot_Q9Y5K8 in the extracellular. draw_prot_Q9Y5K8, encoded by ATP6V1D.
- 53.6651 prot_pool → prot_Q9Y5L3 in the extracellular. draw_prot_Q9Y5L3, encoded by ENTPD2.
- 6.90817 prot_pool → prot_Q9Y5L5 in the extracellular. draw_prot_Q9Y5L5, encoded by LENEP.
- 70.8341 prot_pool → prot_Q9Y5P4 in the extracellular. draw_prot_Q9Y5P4, encoded by CERT1.
- 39.8341 prot_pool → prot_Q9Y5P6 in the extracellular. draw_prot_Q9Y5P6, encoded by GMPPB.
- 65.0602 prot_pool → prot_Q9Y5P8 in the extracellular. draw_prot_Q9Y5P8, encoded by ENSG00000167393.
- 51.1446 prot_pool → prot_Q9Y5Q0 in the extracellular. draw_prot_Q9Y5Q0, encoded by FADS3.
- 194.314 prot_pool → prot_Q9Y5S2 in the extracellular. draw_prot_Q9Y5S2, encoded by CDC42BPB.
- 56.794 prot_pool → prot_Q9Y5X9 in the extracellular. draw_prot_Q9Y5X9, encoded by LIPG.
- 37.9927 prot_pool → prot_Q9Y5Z6 in the extracellular. draw_prot_Q9Y5Z6, encoded by B3GALT1.
- 36.831 prot_pool → prot_Q9Y5Z9 in the extracellular. draw_prot_Q9Y5Z9, encoded by UBIAD1.
- 55.0228 prot_pool → prot_Q9Y600 in the extracellular. draw_prot_Q9Y600, encoded by CSAD.
- 67.7661 prot_pool → prot_Q9Y616 in the extracellular. draw_prot_Q9Y616, encoded by IRAK3.
- 40.4223 prot_pool → prot_Q9Y617 in the extracellular. draw_prot_Q9Y617, encoded by PSAT1.
- 49.7989 prot_pool → prot_Q9Y661 in the extracellular. draw_prot_Q9Y661, encoded by HS3ST4.
- 43.3239 prot_pool → prot_Q9Y662 in the extracellular. draw_prot_Q9Y662, encoded by HS3ST3B1.
- 44.8993 prot_pool → prot_Q9Y663 in the extracellular. draw_prot_Q9Y663, encoded by HS3ST3A1.
- 58.1801 prot_pool → prot_Q9Y672 in the extracellular. draw_prot_Q9Y672, encoded by ALG6.
- 36.9458 prot_pool → prot_Q9Y673 in the extracellular. draw_prot_Q9Y673, encoded by ALG5.
- 56.8205 prot_pool → prot_Q9Y6A2 in the extracellular. draw_prot_Q9Y6A2, encoded by CYP46A1.
- 11.8047 prot_pool → prot_Q9Y6A9 in the extracellular. draw_prot_Q9Y6A9, encoded by SPCS1.
- 49.3075 prot_pool → prot_Q9Y6E0 in the extracellular. draw_prot_Q9Y6E0, encoded by STK24.
- 35.8179 prot_pool → prot_Q9Y6J8 in the extracellular. draw_prot_Q9Y6J8, encoded by STYXL1.
- 46.5531 prot_pool → prot_Q9Y6K0 in the extracellular. draw_prot_Q9Y6K0, encoded by CEPT1.
- 101.857 prot_pool → prot_Q9Y6K1 in the extracellular. draw_prot_Q9Y6K1, encoded by DNMT3A.
- 63.3324 prot_pool → prot_Q9Y6K8 in the extracellular. draw_prot_Q9Y6K8, encoded by AK5.
- 51.388 prot_pool → prot_Q9Y6M4 in the extracellular. draw_prot_Q9Y6M4, encoded by CSNK1G3.
- 21.8307 prot_pool → prot_Q9Y6M9 in the extracellular. draw_prot_Q9Y6M9, encoded by NDUFB9.
- 181.683 prot_pool → prot_Q9Y6R4 in the extracellular. draw_prot_Q9Y6R4, encoded by MAP3K4.
- 90.5944 prot_pool → prot_Q9Y6T7 in the extracellular. draw_prot_Q9Y6T7, encoded by DGKB.
- 52.6417 prot_pool → prot_Q9Y6W6 in the extracellular. draw_prot_Q9Y6W6, encoded by DUSP10.